A KEGG organism pathway
Organism: Leptospira interrogans serovar Lai 56601 (Prokaryotes > Bacteria > Spirochaetota > Leptospira)
Derived from the reference map by orthology, which does not show that the pathway is active here.

Reaction sequence 1
1. D-Glucose 1-phosphate => dTDP-glucose. dTTP + D-Glucose 1-phosphate <=> Diphosphate + dTDP-glucose (R02328, EC 2.7.7.24). Catalysed by glucose-1-phosphate thymidylyltransferase: rfbA (LA_1662), LA_3802.
2. dTDP-glucose => dTDP-4-oxo-6-deoxy-D-glucose. dTDP-glucose <=> dTDP-4-oxo-6-deoxy-D-glucose + H2O (R06513, EC 4.2.1.46). Catalysed by dTDP-glucose 4,6-dehydratase: rfbB (LA_1661).
3. dTDP-4-oxo-6-deoxy-D-glucose <=> dTDP-4-dehydro-beta-L-rhamnose (R06514, EC 5.1.3.13). Catalysed by dTDP-4-dehydrorhamnose 3,5-epimerase: LA_1633, rfbC (LA_1659).
4. dTDP-4-dehydro-beta-L-rhamnose => dTDP-L-rhamnose. dTDP-L-rhamnose + NADP+ <=> dTDP-4-dehydro-beta-L-rhamnose + NADPH + H+ (R02777, EC 1.1.1.133). Catalysed by dTDP-4-dehydrorhamnose reductase: rfbD (LA_1660).

Further reactions
* D-Glucose 1-phosphate <=> D-Glucose 6-phosphate (R08639, EC 5.4.2.2). Catalysed by phosphoglucomutase: manB (LA_2154).
* 1D-myo-Inositol 3-phosphate => myo-Inositol. 1D-myo-Inositol 3-phosphate + H2O <=> myo-Inositol + Orthophosphate (R01187, EC 3.1.3.25). Catalysed by myo-inositol-1(or 4)-monophosphatase: suhB (LA_0033), suhB (LA_0229), cysQ (LA_2315).
* D-Glucose => D-Glucose 6-phosphate. ATP + D-Glucose <=> ADP + D-Glucose 6-phosphate (R00299, EC 2.7.1.2). Catalysed by glucokinase: nagC (LA_1437).

Compounds on the reference map, across all species
D-Glucose; D-Glucose 6-phosphate; D-Glucose 1-phosphate; myo-Inositol; Streptomycin; dTDP-4-dehydro-beta-L-rhamnose; 2,4,6/3,5-Pentahydroxycyclohexanone; dTDP-glucose; Streptidine 6-phosphate; Streptomycin 6-phosphate; 1-Amino-1-deoxy-scyllo-inositol; Dihydrostreptomycin 6-phosphate; 1-Amino-1-deoxy-scyllo-inositol 4-phosphate; 1-Guanidino-1-deoxy-scyllo-inositol 4-phosphate; 1D-1-Guanidino-3-amino-1,3-dideoxy-scyllo-inositol; dTDP-L-rhamnose; dTDP-L-dihydrostreptose; 1D-myo-Inositol 3-phosphate; 1-Guanidino-1-deoxy-scyllo-inositol; 1D-1-Guanidino-1-deoxy-3-dehydro-scyllo-inositol; O-(1->4)-alpha-L-Dihydrostreptosyl-streptidine 6-phosphate; NDP-N-methyl-L-glucosamine; N1-Amidinostreptamine 6-phosphate; dTDP-4-oxo-6-deoxy-D-glucose

Name of this pathway: Streptomycin biosynthesis - Leptospira interrogans serovar Lai 56601
KEGG pathway lil00521
Class: Metabolism > Biosynthesis of other secondary metabolites

Streptomycin is an aminocyclitol-aminoglycoside antibiotic produced by Streptomyces griseus. Streptomycin consists of aminocyclitol (streptidine), 6-deoxyhexose (streptose), and N-methyl-L-glucosamine moieties, which are formed by independent biosynthetic pathways. All of the moieties are derived from D-glucose. The streptidine moiety is synthesized via myo-inositol, which is then oxidized at C-1 and transaminated to give scyllo-inosamine. After phosphorylation, the compound is transamidinated by arginine. The same procedure is repeated at the C-3 position. The streptose moiety is made from D-glucose via a dTDP-glucose pathway. The exact biosynthetic route for the N-methyl-L-glucosamine moiety is unknown, though the biosynthetic gene cluster have been proposed.

Modules complete in this genome
* dTDP-L-Rha biosynthesis, Glc-1P => dTDP-L-Rha (M00793)

Drugs
* Streptomycin (INN)

Related pathways
* Polyketide sugar unit biosynthesis
